Published model iMA871: Reactions with no subsystem (part 2 of 4)
Organism: an organism that the file does not name
1013 reactions.

- Sphinganine(C20) + NADPH + Oxygen -> Phytosphingosine(C20) + H2O + NADP(+) in the cytoplasm. Sphingosine hydroxylase/ syringomycin response protein 2, no gene assigned.
- Octadecanoyl-CoA + Phytosphingosine(C20) -> Cerebrin 1(comp. C) + CoA in the cytoplasm. Ceramide synthase, no gene assigned.
- D-Glycerate + NADP(+) <-> 3-hydroxypyruvate + NADPH in the cytoplasm. glycerate dehydrogenase, no gene assigned.
- L-Arabitol + NADP(+) <-> L-Arabinose + NADPH in the cytoplasm. L-arabinose reductase, no gene assigned.
- L-Arabinose <-> beta-L-arabinose in the cytoplasm. aldose-1-epimerase, no gene assigned.
- L-Xylulose + NADPH <-> NADP(+) + Xylitol in the cytoplasm. L-Xylulose reductase, no gene assigned.
- NADPH + D-Xylose <-> NADP(+) + Xylitol in the cytoplasm. D-Xylose reductase (xyrA) (xylitol dehydrogenase), no gene assigned.
- NADP(+) + Xylitol -> NADPH + D-Xylulose in the cytoplasm. xylitol dehydrogenase, no gene assigned.
- ATP + D-Xylulose -> ADP + D-Xylulose 5-phosphate in the cytoplasm. Xylulose kinase, no gene assigned.
- D-Arabinono-1,4-lactone + NADPH <-> D-Arabinose + NADP(+) in the cytoplasm. D-Arabinose 1-dehydrogenase [NAD(P)+], no gene assigned.
- D-Arabinose + NADPH <-> D-Arabitol + NADP(+) in the cytoplasm. Aldehyde reductase, no gene assigned.
- D-Arabitol + NAD(+) -> NADH + D-Xylulose in the cytoplasm. D-arabitol dehydrogenase, no gene assigned.
- D-Arabitol + NADP(+) -> NADPH + D-Xylulose in the cytoplasm. D-arabitol dehydrogenase, no gene assigned.
- 0.01 D-Arabitol + 0.013 Citrate + 0.3 Erythritol + 7e-05 Fumarate + 0.46 Glycerol + 0.00039 Isocitrate + 0.00065 (S)-Malate + 0.18 D-Mannitol + 0.0017 NAD(+) + 0.00018 NADH + 0.00014 NADP(+) + 8e-05 NADPH + 0.00091 Succinate + 0.04 alpha,alpha-Trehalose -> Artificial metabolite. A group of small molecules found in the biomass in the cytoplasm. Artificial reaction, no gene assigned.
- NADPH + D-Ribose <-> NADP(+) + Ribitol in the cytoplasm. D-Ribose reductase, no gene assigned.
- NADP(+) + Ribitol -> NADPH + D-Ribulose in the cytoplasm. Ribitol dehydrogenase, no gene assigned.
- ATP + D-Ribulose -> ADP + D-Ribulose 5-phosphate in the cytoplasm. Ribulokinase, no gene assigned.
- NADPH + D-Ribulose -> D-Arabitol + NADP(+) in the cytoplasm. ribulose reductase, no gene assigned.
- 6-Phospho-D-gluconate + NADP(+) <-> 6-phospho-2-dehydro-D-gluconate + NADPH in the cytoplasm. 6-phosphogluconate dehydrogenase, no gene assigned.
- Galactitol + NADP(+) <-> D-Galactose + NADPH in the cytoplasm. Aldehyde reductase (Polyol dehydrogenase (NADP+)), no gene assigned.
- D-Galactose <-> beta-D-galactose in the cytoplasm. aldose-1-epimerase, no gene assigned.
- ATP + D-Galactose -> ADP + alpha-D-Galactose 1-phosphate in the cytoplasm. Galactokinase, no gene assigned.
- alpha-D-Galactose 1-phosphate + UTP <-> Pyrophosphate + UDP-galactose in the cytoplasm. UTP-hexose-1-phosphate uridylyltransferase (UDP-galactose pyrophosphorylase), no gene assigned.
- UDP-galactose <-> UDP-glucose in the cytoplasm. UDPglucose 4-epimerase, no gene assigned.
- alpha-D-Galactose 1-phosphate + UDP-glucose <-> alpha-D-Glucose 1-phosphate + UDP-galactose in the cytoplasm. UDP-glucose-hexose-1-phosphate uridylyltransferase, no gene assigned.
- alpha-D-Glucose 1-phosphate + UTP -> Pyrophosphate + UDP-glucose in the cytoplasm. UTP-glucose-1-phosphate uridylyltransferase (UDP glucose pyrophosphorylase), no gene assigned.
- alpha-D-Glucose 6-phosphate + UDP-glucose -> alpha,alpha-Trehalose 6-phosphate + UDP in the cytoplasm. Alpha,alpha-trehalose-phosphate synthase (UDP-forming) 1 (tpsA, tpsB), no gene assigned.
- H2O + alpha,alpha-Trehalose 6-phosphate -> Orthophosphate + alpha,alpha-Trehalose in the cytoplasm. Trehalose-phosphatase, no gene assigned.
- H2O + alpha,alpha-Trehalose -> 2 D-Glucose in the cytoplasm. Alpha,alpha-trehalase, no gene assigned.
- D-Glucose <-> 0.33 alpha-D-Glucose + 0.67 beta-D-Glucose in the cytoplasm. Non enzymatic reaction, no gene assigned.
- alpha-D-Glucose <-> beta-D-Glucose in the cytoplasm. Aldose 1-epimerase, no gene assigned.
- ATP + beta-D-Glucose -> ADP + beta-D-Glucose 6-phosphate in the cytoplasm. Glucokinase (glkA), no gene assigned.
- alpha-D-Glucose 6-phosphate <-> beta-D-Glucose 6-phosphate in the cytoplasm. Glucose-6-phosphate isomerase, no gene assigned.
- Oxygen + beta-D-Glucose <-> d-Glucono-1,5-lactone + Hydrogen peroxide in the cytoplasm. Glucose oxidase (god), no gene assigned.
- d-Glucono-1,5-lactone + H2O -> D-Gluconate in the cytoplasm. Spontaneous reaction or catalyzed by glucose oxidase, no gene assigned.
- ATP + D-Gluconate -> ADP + 6-Phospho-D-gluconate in the cytoplasm. Gluconokinase, no gene assigned.
- 6-Phospho-D-gluconate + H2O -> D-Gluconate + Orthophosphate in the cytoplasm. Alkaline phosphatase, no gene assigned.
- D-Gluconate <-> H2O + 2-dehydro-3-deoxy-D-gluconate in the cytoplasm. Gluconate dehydratase, no gene assigned.
- 6-Phospho-D-gluconate + H2O -> D-Gluconate + Orthophosphate in the cytoplasm. Acid phosphatase (aphA), no gene assigned.
- ATP + alpha-D-Glucose -> ADP + alpha-D-Glucose 6-phosphate in the cytoplasm. Hexokinase (hxk), no gene assigned.
- alpha-D-Glucose 6-phosphate <-> alpha-D-Glucose 1-phosphate in the cytoplasm. Phosphoglucomutase, no gene assigned.
- alpha-D-Glucose 6-phosphate <-> 1L-myo-Inositol 1-phosphate in the cytoplasm. Myo-inositol-1-phosphate synthase, no gene assigned.
- 1L-myo-Inositol 1-phosphate -> myo-Inositol + Orthophosphate in the cytoplasm. Myo-inositol-1(or 4)-monophosphatase, no gene assigned.
- CDP-diacylglycerol + myo-Inositol -> CMP + 1-Phosphatidyl-D-myo-inositol in the cytoplasm. Phosphatidylinositol synthase, no gene assigned.
- ATP + 1-Phosphatidyl-D-myo-inositol -> ADP + 1-Phosphatidyl-1D-myo-inositol 3-phosphate in the cytoplasm. 1-phosphatidylinositol 3-kinase/phosphoinositide 3-kinase, no gene assigned.
- UDP-glucose -> 1,3-beta-D-Glucan + UDP in the cytoplasm. 1,3-beta-Glucan synthase, no gene assigned.
- 2.726 1,3-beta-D-Glucan + 0.389 1,4-alphaglucan + 1.623 Chitin + 0.043 Galactosaminogalactan + 0.381 Galactoglucomannan + 0.254 Nigeran (alpha-1,3-Glucose-alpha-1,4-Glucose) + 0.337 Pseudonigeran (1,3-alpha-glucan) -> Cellwall (1 g dry cellwall) in the cytoplasm. Artificial reaction, no gene assigned.
- UDP-glucose -> 1,4-alphaglucan + UDP in the cytoplasm. 1,4-alpha-Glucan branching enzyme, no gene assigned.
- UDP-glucose -> Pseudonigeran (1,3-alpha-glucan) + UDP in the cytoplasm. 1,3-alpha-Glucan (Pseudonigeran) synthase, no gene assigned.
- UDP-glucose -> Nigeran (alpha-1,3-Glucose-alpha-1,4-Glucose) + UDP in the cytoplasm. 1,3-alpha-1,4-alpha-Glucan (Nigeran) synthase, no gene assigned.
- 0.065 UDP-glucose + 0.754 UDP-galactose + 0.181 UDP-N-acetyl-D-galactosamine -> Galactosaminogalactan + UDP in the cytoplasm. Lumped reaction for biosynthesis of galactosaminogalactan, no gene assigned.
- 0.435 GDP-mannose + 0.13 UDP-glucose + 0.435 UDP-galactose -> 0.435 GDP + Galactoglucomannan + 0.565 UDP in the cytoplasm. Lumped reaction for biosynthesis of galactoglucomannan, no gene assigned.
- Cerebroside 1 + UDP-glucose -> Glucocerebroside 1 + UDP in the cytoplasm. 2-hydroxyacylsphingosine 1-beta-glucosyltransferase, no gene assigned.
- 2 NADH + UDP-galacturonate <-> H2O + 2 NAD(+) + UDP-galactose in the cytoplasm. UDP-D-galactose dehydrogenase, no gene assigned.
- Glycolaldehyde + H2O + NAD(+) <-> Glycolate + NADH in the cytoplasm. Glycolaldehyde dehydrogenase, no gene assigned.
- Glycolate + Oxygen -> Glyoxylate + Hydrogen peroxide in the cytoplasm. Glycolate oxidase, no gene assigned.
- L-Lactate + NAD(+) -> NADH + Pyruvate in the cytoplasm. L-Lactate dehydrogenase, no gene assigned.
- NAD(+) + Tartrate <-> NADH + Oxaloglycolate in the cytoplasm. Tartrate dehydrogenase, no gene assigned.
- Erythritol + NAD(+) -> L-Erythrulose + NADH in the cytoplasm. Erythrose dehydrogenase, no gene assigned.
- ATP + L-Erythrulose -> ADP + L-Erythrulose 1-phosphate in the cytoplasm. Erythrulose kinase, no gene assigned.
- L-Erythrulose 1-phosphate -> Formaldehyde + D-Glyceraldehyde 3-phosphate in the cytoplasm. Ketotetrose-phosphate aldolase, no gene assigned.
- L-Arabitol + NAD(+) <-> L-Xylulose + NADH in the cytoplasm. L-Arabitol dehydrogenase, no gene assigned.
- NAD(+) + Xylitol -> NADH + D-Xylulose in the cytoplasm. D-Xylulose reductase (xylitol dehydrogenase), no gene assigned.
- NAD(+) + Ribitol -> NADH + D-Ribulose in the cytoplasm. Ribitol dehydrogenase, no gene assigned.
- D-Galactose + NAD(+) <-> D-Galactono-1,4-lactone + NADH in the cytoplasm. Galactose 1-dehydrogenase, no gene assigned.
- D-Galactono-1,4-lactone + H2O <-> D-Galactonate in the cytoplasm. 1,4-Lactonase (gamma-Lactonase), no gene assigned.
- D-Galactonate <-> 2-Dehydro-3-deoxy-D-galactonate + H2O in the cytoplasm. Galactonate dehydratase, no gene assigned.
- beta-D-Fructose 6-phosphate + NADH <-> D-Mannitol 1-phosphate + NAD(+) in the cytoplasm. Mannitol-1-phosphate 5-dehydrogenase, no gene assigned.
- H2O + D-Mannitol 1-phosphate -> D-Mannitol + Orthophosphate in the cytoplasm. Mannitol-1-phosphatase (Mannitol-1-phosphate phosphatase), no gene assigned.
- D-Mannitol + NADP(+) <-> D-Fructose + NADPH in the cytoplasm. Mannitol 2-dehydrogenase (NADP+), no gene assigned.
- NAD(+) + D-Sorbitol <-> D-Fructose + NADH in the cytoplasm. Sorbitol (glucitol) dehydrogenase (NAD+), no gene assigned.
- ATP + D-Mannitol -> ADP + D-Mannitol 1-phosphate in the cytoplasm. Mannitol kinase, no gene assigned.
- L-Iditol + NAD(+) -> NADH + L-Sorbose in the cytoplasm. L-Iditol 2-dehydrogenase (NAD-dependent sorbitol dehydrogenase), no gene assigned.
- NADH + L-Sorbose -> NAD(+) + D-Sorbitol in the cytoplasm. D-Sorbitol dehydrogenase (acceptor), no gene assigned.
- H2O + NAD(+) + Phenylacetaldehyde <-> NADH + Phenylacetate in the cytoplasm. Phenylacetaldehyde dehydrogenase, no gene assigned.
- NADPH + Oxygen + Phenylacetate -> 2-hydroxyphenylacetic acid + H2O + NADP(+) in the cytoplasm. Phenylacetate 2-hydroxylase, no gene assigned.
- 2-hydroxyphenylacetic acid + NADPH + Oxygen -> H2O + Homogentisate + NADP(+) in the cytoplasm. 2-Phenylacetate 5-hydroxylase, no gene assigned.
- Homogentisate + Oxygen <-> maleylacetoacetate in the cytoplasm. Homogentisate oxygenase, no gene assigned.
- maleylacetoacetate <-> 4-Fumarylacetoacetate in the cytoplasm. Maleylacetoacetate isomerase, no gene assigned.
- 4-Fumarylacetoacetate + H2O -> Acetoacetate + Fumarate in the cytoplasm. Fumarylacetoacetase, no gene assigned.
- Acetoacetate + ATP + CoA <-> Acetoacetyl-CoA + ADP + Orthophosphate in the cytoplasm. Acetyl-CoA carboxylase (ACC) / biotin carboxylase, no gene assigned.
- 2 Acetyl-CoA <-> Acetoacetyl-CoA + CoA in the cytoplasm. Acetyl-CoA C-acetyltransferase, acetoacetyl-CoA thiolase, no gene assigned.
- Acetoacetyl-CoA + Acetyl-CoA + H2O <-> CoA + (S)-3-Hydroxy-3-methylglutaryl-CoA in the cytoplasm. 3-hydroxy-3-methylglutaryl coenzyme A synthase, no gene assigned.
- (S)-3-Hydroxy-3-methylglutaryl-CoA + 2 NADPH <-> CoA + (R)-Mevalonate + 2 NADP(+) in the cytoplasm. 3-hydroxy-3-methylglutaryl-coenzyme A (HMG-CoA) reductase isozyme, no gene assigned.
- ATP + (R)-Mevalonate -> ADP + (R)-5-Phosphomevalonate in the cytoplasm. Mevalonate kinase, no gene assigned.
- ATP + (R)-5-Phosphomevalonate -> ADP + (R)-5-Diphosphomevalonate in the cytoplasm. Phosphomevalonate kinase, no gene assigned.
- ATP + (R)-5-Diphosphomevalonate -> ADP + CO2 + Isopentenyl diphosphate + Orthophosphate in the cytoplasm. Diphosphomevalonate decarboxylase, no gene assigned.
- Isopentenyl diphosphate <-> Dimethylallyl diphosphate in the cytoplasm. Isopentenyl diphosphate:dimethylallyl diphosphate isomerase (IPP isomerase), no gene assigned.
- Dimethylallyl diphosphate + Isopentenyl diphosphate -> Geranyl diphosphate + Pyrophosphate in the cytoplasm. Prenyltransferase, no gene assigned.
- Geranyl diphosphate + Isopentenyl diphosphate -> trans,trans-Farnesyl diphosphate + Pyrophosphate in the cytoplasm. Farnesyl diphosphate synthetase (FPP synthetase), no gene assigned.
- 2 trans,trans-Farnesyl diphosphate + NADPH -> NADP(+) + 2 Pyrophosphate + Squalene in the cytoplasm. Squalene synthase, no gene assigned.
- 4-hydroxyphenylacetic acid + NADPH + Oxygen <-> 4-hydroxymandelate + H2O + NADP(+) in the cytoplasm. 4-hydroxyphenylacetic acid monoxygenase, no gene assigned.
- 4-hydroxymandelate + NADP(+) -> 4-hydroxybenzoylformic acid + NADPH in the cytoplasm. 4-hydroxymandelate dehydrogenase, no gene assigned.
- 4-hydroxybenzoylformic acid -> 4-hydroxybenzaldehyde + CO2 in the cytoplasm. 4-hydroxybenzoylformic acid decarboxylase, no gene assigned.
- 4-hydroxymandelate + NAD(+) -> 4-hydroxybenzoylformic acid + NADH in the cytoplasm. 4-hydroxymandelate dehydrogenase, no gene assigned.
- NADPH + Oxygen + Terephthalate <-> (1R,6S)-dihydroxycyclohexa-2,4-diene-1,4-dicarboxylate + NADP(+) in the cytoplasm. 1,4-dicarboxybenzoate 1,2-dioxygenase, no gene assigned.
- (1R,6S)-dihydroxycyclohexa-2,4-diene-1,4-dicarboxylate + NADP(+) <-> CO2 + NADPH + Protocatechuate in the cytoplasm. cis-4,5-dihydroxycyclohexa-1(6),2-diene-1,4-dicarboxylate:NADP+oxidoreductase (decarboxylating), no gene assigned.
- 3-hydroxybenzoate; m-hydroxybenzoate + NADPH + Oxygen <-> H2O + NADP(+) + Protocatechuate in the cytoplasm. 3-hydroxybenzoate 4-hydroxylase, no gene assigned.
- Indole + NADPH + Oxygen <-> 3-hydroxyindoxyle + H2O + NADP(+) in the cytoplasm. indole monooxygenase, no gene assigned.
- 3-hydroxyindoxyle + Oxygen <-> N-formylanthranilate in the cytoplasm. 3-hydroxyindoxyl dioxygenase, no gene assigned.
- Benzaldehyde + H2O + NADP(+) -> Benzoic acid + NADPH in the cytoplasm. NADP-benzaldehyde dehydrogenase, no gene assigned.
- Benzonitrile + 2 H2O <-> Benzoic acid + NH3 in the cytoplasm. benzonitrilase, no gene assigned.
- Benzoic acid + NADPH + Oxygen -> 4-hydroxybenzoic acid + H2O + NADP(+) in the cytoplasm. benzoate 4-monooxygenase (benzoate-para-hydroxylase A, bphA), no gene assigned.
- NADPH + Oxygen + Resocinol <-> benzene-1,2,4-triol + H2O + NADP(+) in the cytoplasm. Resorcinol hydroxylase, no gene assigned.
- benzene-1,2,4-triol + Oxygen <-> 2-maleyl acetate in the cytoplasm. hydroxyquinol 1,2-dioxygenase, no gene assigned.
- NADP(+) + Prephenate -> 3-(4-Hydroxyphenyl)pyruvate + CO2 + NADPH in the cytoplasm. Prephenate dehydrogenase (NADP+), no gene assigned.
- 3-(4-Hydroxyphenyl)pyruvate + Oxygen -> CO2 + Homogentisate in the cytoplasm. 4-hydroxyphenylpyruvate dioxygenase, no gene assigned.
- Homogentisate + Oxygen -> CO2 + Gentisate aldehyde + H2O in the cytoplasm. Homogentisate monooxidase, no gene assigned.
- Gentisate aldehyde + H2O + Oxygen -> Gentisate + Hydrogen peroxide in the cytoplasm. 270, no gene assigned.
- Gentisate + Oxygen <-> 3-maleylpyruvate in the cytoplasm. gentisate 1,2-dioxygenase, no gene assigned.
- 3-maleylpyruvate <-> 3-fumarylpyruvate in the cytoplasm. maleylpyruvate isomerase, no gene assigned.
- 3-(4-Hydroxyphenyl)pyruvate + L-Glutamate <-> 2-Oxoglutarate + L-Tyrosine in the cytoplasm. Aspartate transaminase, no gene assigned.
- 2-Oxoglutarate + L-Glutamine + NADPH -> 2 L-Glutamate + NADP(+) in the cytoplasm. Glutamate synthase (NADPH), no gene assigned.
- L-Glutamate + 3-(Imidazol-4-yl)-2-oxopropyl phosphate -> 2-Oxoglutarate + L-Histidinol phosphate in the cytoplasm. Histidinol-phosphate aminotransferase, no gene assigned.
- 2-Oxoglutarate + L-Glutamine + NADH -> 2 L-Glutamate + NAD(+) in the cytoplasm. Glutamate synthase (NADH), no gene assigned.
- L-Glutamate + 3-Carboxy-4-methyl-2-oxopentanoate <-> 2-Oxoglutarate + L-Leucine in the cytoplasm. Branched chain amino acid aminotransferase, no gene assigned.
- L-Glutamate + 3-Methyl-2-oxobutanoate <-> 2-Oxoglutarate + L-Isoleucine in the cytoplasm. Branched chain amino acid aminotransferase, no gene assigned.
- L-Glutamate + Phenylpyruvate <-> 2-Oxoglutarate + L-Phenylalanine in the cytoplasm. Phenylalanine:alpha-ketoglutarate aminotransferase, no gene assigned.
- 4 Acetyl-CoA + Malonyl-COA + L-Phenylalanine -> 5 CoA + Ochratoxin A in the cytoplasm. Artificial reaction, chlor left out, no gene assigned.
- L-Glutamate + NADH -> L-Glutamate 5-semialdehyde + 2 H2O + NAD(+) in the cytoplasm. 1-pyrroline-5-carboxylate dehydrogenase, no gene assigned.
- L-Glutamate 5-semialdehyde <-> H2O + (S)-1-Pyrroline-5-carboxylate in the cytoplasm. Non enzymatic reaction, no gene assigned.
- NADPH + (S)-1-Pyrroline-5-carboxylate <-> NADP(+) + L-Proline in the cytoplasm. Pyrroline-5-carboxylate reductase, no gene assigned.
- H2O + NADP(+) -> NAD(+) + Orthophosphate in the cytoplasm. NADPH phosphatase, no gene assigned.
- H2O + NAD(+) + Vanillin <-> NADH + Vanillate in the cytoplasm. vanillin dehydrogenase, no gene assigned.
- Vanillate -> CO2 + Guaiacol in the cytoplasm. vanillate decarboxylase, no gene assigned.
- D-mandelate + NAD(+) <-> Benzoylformate + NADH in the cytoplasm. D-mandelate dehydrogenase, no gene assigned.
- L-mandelate + NAD(+) <-> Benzoylformate + NADH in the cytoplasm. L-mandelate dehydrogenase, no gene assigned.
- Benzoylformate -> Benzaldehyde + CO2 in the cytoplasm. benzoylformate decarboxylase, no gene assigned.
- Benzoylamine + H2O + Oxygen <-> Benzaldehyde + Hydrogen peroxide + NH3 in the cytoplasm. Amine oxidase (AO-I and AO-II), no gene assigned.
- Benzaldehyde + H2O + NAD(+) -> Benzoic acid + NADH in the cytoplasm. NAD-benzaldehyde dehydrogenase, no gene assigned.
- Butanal + CoA + NAD(+) <-> Butanoyl-CoA + NADH in the cytoplasm. Butanal dehydrogenase, no gene assigned.
- CoA + NAD(+) + Pentanal <-> Pentanoyl-CoA + NADH in the cytoplasm. Butanal dehydrogenase, no gene assigned.
- 3-Phospho-D-glycerate + NAD(+) -> NADH + 3-Phosphonooxypyruvate in the cytoplasm. Phosphoglycerate dehydrogenase, no gene assigned.
- H2O + L-Histidinol + 2 NAD(+) -> L-Histidine + 2 NADH in the cytoplasm. Histidinol dehydrogenase, no gene assigned.
- L-Histidine -> CO2 + Histamine in the cytoplasm. histidine decarboxylase, no gene assigned.
- Acetyl-CoA + Histamine <-> CoA + N-acetylhistamine in the cytoplasm. histamine N-acetyltransferase, no gene assigned.
- NAD(+) + Quinate <-> 3-Dehydroquinate + NADH in the cytoplasm. Quinate 5-dehydrogenase, no gene assigned.
- 2 H2O + NAD(+) + (S)-1-Pyrroline-5-carboxylate -> L-Glutamate + NADH in the cytoplasm. 1-pyrroline-5-carboxylate dehydrogenase, no gene assigned.
- ATP + L-Glutamate -> ADP + alpha-D-Glutamyl phosphate in the cytoplasm. Gamma-glutamyl kinase, glutamate kinase, no gene assigned.
- IMP + NAD(+) -> NADH + Xanthosine 5'-phosphate in the cytoplasm. Inosine-5'-monophosphate dehydrogenase, no gene assigned.
- ATP + L-Glutamine + H2O + Xanthosine 5'-phosphate -> AMP + L-Glutamate + GMP + Pyrophosphate in the cytoplasm. GMP synthase, no gene assigned.
- 0.773 AMP + 7.423 ATP + 0.773 CMP + 0.931 GMP + 4.33 H2O + 0.616 UMP -> 7.424 ADP + 7.424 Orthophosphate + Ribonucleic acid in the cytoplasm. DNA-directed RNA polymerase, no gene assigned.
- H2O + Xanthosine 5'-phosphate -> Orthophosphate + Xanthosine in the cytoplasm. 5'-nucleotidase, no gene assigned.
- H2O + NAD(+) + Xanthine <-> NADH + Ureate in the cytoplasm. Xanthine dehydrogenase (purine hydroxylase I), no gene assigned.
- H2O + Oxygen + Ureate <-> Hydrogen peroxide + 5-hydroxyisourate in the cytoplasm. Uricase, no gene assigned.
- H2O + 5-hydroxyisourate -> Allantoin + CO2 in the cytoplasm. Hydroxyisourate hydrolase + spontaneous conversion, no gene assigned.
- Allantoin + H2O <-> Allantoate in the cytoplasm. Allantoinase, no gene assigned.
- ATP + NAD(+) -> ADP + NADP(+) in the cytoplasm. NAD kinase, no gene assigned.
- 3-oxohexanoyl-[acp] + NADPH <-> 3-hydroxyhexanoyl-[acp] + NADP(+) in the cytoplasm. 3-oxoacyl-[acyl-carrier-protein] reductase, no gene assigned.
- 3-hydroxyhexanoyl-[acp] <-> Hex-2-enoyl-[acp] + H2O in the cytoplasm. Fatty-acid synthase, no gene assigned.
- Hex-2-enoyl-[acp] + NADPH <-> Hexanoyl-[acp] + NADP(+) in the cytoplasm. Enoyl-ACP reductase, no gene assigned.
- Hexanoyl-[acp] + Malonyl-[acp] -> Acyl-carrier protein + 3-oxooctanoyl-[acp] + CO2 in the cytoplasm. 3-oxoacyl-[acyl-carrier-protein] synthase, no gene assigned.
- 3-oxooctanoyl-[acp] + NADPH <-> 3-hydroxyoctanoyl-[acp] + NADP(+) in the cytoplasm. 3-oxoacyl-[acyl-carrier-protein] reductase, no gene assigned.
- 3-hydroxyoctanoyl-[acp] <-> Oct-2-enoyl-[acp] + H2O in the cytoplasm. Fatty-acid synthase, no gene assigned.
- Oct-2-enoyl-[acp] + NADPH <-> Octanoyl-[acp] + NADP(+) in the cytoplasm. Enoyl-ACP reductase, no gene assigned.
- Octanoyl-[acp] + Malonyl-[acp] -> Acyl-carrier protein + 3-oxodecanoyl-[acp] + CO2 in the cytoplasm. 3-oxoacyl-[acyl-carrier-protein] synthase, no gene assigned.
- 3-oxodecanoyl-[acp] + NADPH <-> 3-hydroxydecanoyl-[acp] + NADP(+) in the cytoplasm. 3-oxoacyl-[acyl-carrier-protein] reductase, no gene assigned.
- 3-hydroxydecanoyl-[acp] <-> Dec-2-enoyl-[acp] + H2O in the cytoplasm. Fatty-acid synthase, no gene assigned.
- Dec-2-enoyl-[acp] + NADPH <-> Decanoyl-[acp] + NADP(+) in the cytoplasm. Enoyl-ACP reductase, no gene assigned.
- Decanoyl-[acp] + Malonyl-[acp] -> Acyl-carrier protein + 3-oxododecanoyl-[acp] + CO2 in the cytoplasm. 3-oxoacyl-[acyl-carrier-protein] synthase, no gene assigned.
- 3-oxododecanoyl-[acp] + NADPH <-> 3-hydroxydodecanoyl-[acp] + NADP(+) in the cytoplasm. 3-oxoacyl-[acyl-carrier-protein] reductase, no gene assigned.
- 3-hydroxydodecanoyl-[acp] <-> Dodec-2-enoyl-[acp] + H2O in the cytoplasm. Fatty-acid synthase, no gene assigned.
- Dodec-2-enoyl-[acp] + NADPH <-> Dodecanoyl-[acp] + NADP(+) in the cytoplasm. Enoyl-ACP reductase, no gene assigned.
- Dodecanoyl-[acp] + Malonyl-[acp] -> Acyl-carrier protein + 3-oxotetradecanoyl-[acp] + CO2 in the cytoplasm. 3-oxoacyl-[acyl-carrier-protein] synthase, no gene assigned.
- 3-oxotetradecanoyl-[acp] + NADPH <-> 3-hydroxytetradecanoyl-[acp] + NADP(+) in the cytoplasm. 3-oxoacyl-[acyl-carrier-protein] reductase, no gene assigned.
- 3-hydroxytetradecanoyl-[acp] <-> Tetradec-2-enoyl-[acp] + H2O in the cytoplasm. Long chain beta-hydroxypalmitoyl thioester dehydratase, no gene assigned.
- Tetradec-2-enoyl-[acp] + NADPH <-> Tetradecanoyl-[acp] + NADP(+) in the cytoplasm. Enoyl-ACP reductase, no gene assigned.
- Tetradecanoyl-[acp] + Malonyl-[acp] -> Acyl-carrier protein + 3-oxohexadecanoyl-[acp] + CO2 in the cytoplasm. 3-oxoacyl-[acyl-carrier-protein] synthase, no gene assigned.
- 3-oxohexadecanoyl-[acp] + NADPH <-> 3-hydroxyhexadecanoyl-[acp] + NADP(+) in the cytoplasm. 3-oxoacyl-[acyl-carrier-protein] reductase, no gene assigned.
- 3-hydroxyhexadecanoyl-[acp] <-> Hexadec-2-enoyl-[acp] + H2O in the cytoplasm. Long chain beta-hydroxypalmitoyl thioester dehydratase, no gene assigned.
- Hexadec-2-enoyl-[acp] + NADPH <-> Hexadecanoyl-[acp] + NADP(+) in the cytoplasm. Enoyl-ACP reductase, no gene assigned.
- Hexadecanoyl-[acp] + Malonyl-[acp] -> Acyl-carrier protein + 3-oxooctadecanoyl-[acp] + CO2 in the cytoplasm. 3-oxoacyl-[acyl-carrier-protein] synthase, no gene assigned.
- 3-oxooctadecanoyl-[acp] + NADPH <-> 3-hydroxyoctadecanoyl-[acp] + NADP(+) in the cytoplasm. 3-oxoacyl-[acyl-carrier-protein] reductase, no gene assigned.
- 3-hydroxyoctadecanoyl-[acp] <-> Octadec-2-enoyl-[acp] + H2O in the cytoplasm. Long chain beta-hydroxypalmitoyl thioester dehydratase, no gene assigned.
- Octadec-2-enoyl-[acp] + NADPH <-> Octadecanoyl-[acp] + NADP(+) in the cytoplasm. Enoyl-ACP reductase, no gene assigned.
- Octadecanoyl-[acp] + Malonyl-[acp] -> Acyl-carrier protein + 3-oxoeicosanoyl-[acp] + CO2 in the cytoplasm. 3-oxoacyl-[acyl-carrier-protein] synthase, no gene assigned.
- 3-oxoeicosanoyl-[acp] + NADPH <-> 3-hydroxyeicosanoyl-[acp] + NADP(+) in the cytoplasm. 3-oxoacyl-[acyl-carrier-protein] reductase, no gene assigned.
- 3-hydroxyeicosanoyl-[acp] <-> Eicos-2-enoyl-[acp] + H2O in the cytoplasm. Long chain beta-hydroxypalmitoyl thioester dehydratase, no gene assigned.
- Eicos-2-enoyl-[acp] + NADPH <-> Eicosanoyl-[acp] + NADP(+) in the cytoplasm. Enoyl-ACP reductase, no gene assigned.
- Eicosanoyl-[acp] + H2O -> Acyl-carrier protein + Eicosanoate in the cytoplasm. Acyl-ACP-hydrolase, no gene assigned.
- ATP + Eicosanoate + CoA -> AMP + Eicosanoyl-CoA + Pyrophosphate in the cytoplasm. Acyl-CoA synthetase, no gene assigned.
- 0.022 Dodecanoyl-[acp] + 0.031 Tetradecanoyl-[acp] + 0.022 Tetradecenoyl-[acp] + 0.214 Hexadecanoyl-[acp] + 0.045 Hexadecenoyl-[acp] + 0.016 Hexadecadienoyl-[acp] + 0.045 Heptadecanoyl-[acp] + 0.08 Octadecanoyl-[acp] + 0.2 Octadecenoyl-[acp] + 0.183 Octadecadienoyl-[acp] + 0.081 Octadecatrienoyl-[acp] + 0.061 Eicosanoyl-[acp] + Glycerol 3-phosphate -> Acyl-carrier protein + 1-acyl-sn-glycerol-3-phosphate used for phosphatidylserine in the cytoplasm. Glycerol-3-phosphate acyltransferase, no gene assigned.
- 0.022 Dodecanoyl-[acp] + 0.031 Tetradecanoyl-[acp] + 0.022 Tetradecenoyl-[acp] + 0.214 Hexadecanoyl-[acp] + 0.045 Hexadecenoyl-[acp] + 0.016 Hexadecadienoyl-[acp] + 0.045 Heptadecanoyl-[acp] + 0.08 Octadecanoyl-[acp] + 0.2 Octadecenoyl-[acp] + 0.183 Octadecadienoyl-[acp] + 0.081 Octadecatrienoyl-[acp] + 0.061 Eicosanoyl-[acp] + 1-acyl-sn-glycerol-3-phosphate used for phosphatidylserine -> Acyl-carrier protein + Phosphatidate used for phosphatidylserine in the cytoplasm. 1-acylglycerol-3-phosphate acyltransferase, no gene assigned.
- CTP + Phosphatidate used for phosphatidylserine <-> Pyrophosphate + Cdp-diacylglycerol used for phosphatidylserine in the cytoplasm. Cdp-diacylglycerol synthetase (phosphatidate cytidylyltransferase ), no gene assigned.
- Cdp-diacylglycerol used for phosphatidylserine + L-Serine <-> CMP + Phosphatidylserine in the cytoplasm. Phosphatidylserine synthase, no gene assigned.
- 0.25 Cdp-diacylglycerol used for cardiolipin + 0.25 Cdp-diacylglycerol used for phosphatidylcholine + 0.25 Cdp-diacylglycerol used for phosphatidylethanolamine + 0.25 Cdp-diacylglycerol used for phosphatidylserine -> CDP-diacylglycerol in the cytoplasm. Artificial reaction for TGDMIPC, no gene assigned.
- 0.022 Dodecanoyl-[acp] + 0.031 Tetradecanoyl-[acp] + 0.022 Tetradecenoyl-[acp] + 0.214 Hexadecanoyl-[acp] + 0.045 Hexadecenoyl-[acp] + 0.016 Hexadecadienoyl-[acp] + 0.045 Heptadecanoyl-[acp] + 0.08 Octadecanoyl-[acp] + 0.2 Octadecenoyl-[acp] + 0.183 Octadecadienoyl-[acp] + 0.081 Octadecatrienoyl-[acp] + 0.061 Eicosanoyl-[acp] + Glycerone phosphate -> Acyl-carrier protein + 1-acyl-sn-glycerone phosphate used for phosphatidylserine in the cytoplasm. Glycerol-3-phosphate acyltransferase, no gene assigned.
- NADPH + 1-acyl-sn-glycerone phosphate used for phosphatidylserine -> NADP(+) + 1-acyl-sn-glycerol-3-phosphate used for phosphatidylserine in the cytoplasm. Acyldihydroxyacetonephosphate reductase/ acylglycerone-phosphate reductase, no gene assigned.
- 3-oxopentanoyl-[acp] + NADPH <-> 3-hydroxypentanoyl-[acp] + NADP(+) in the cytoplasm. 3-oxoacyl-[acyl-carrier-protein] reductase, no gene assigned.
- 3-hydroxypentanoyl-[acp] <-> Pent-2-enoyl-[acp] + H2O in the cytoplasm. Fatty-acid synthase, no gene assigned.
- Pent-2-enoyl-[acp] + NADPH <-> Pentanoyl-[acp] + NADP(+) in the cytoplasm. Enoyl-ACP reductase, no gene assigned.
- Pentanoyl-[acp] + Malonyl-[acp] -> Acyl-carrier protein + 3-oxoheptanoyl-[acp] + CO2 in the cytoplasm. 3-oxoacyl-[acyl-carrier-protein] synthase, no gene assigned.
- 3-oxoheptanoyl-[acp] + NADPH <-> 3-hydroxyheptanoyl-[acp] + NADP(+) in the cytoplasm. 3-oxoacyl-[acyl-carrier-protein] reductase, no gene assigned.
- 3-hydroxyheptanoyl-[acp] <-> Hept-2-enoyl-[acp] + H2O in the cytoplasm. Fatty-acid synthase, no gene assigned.
- Hept-2-enoyl-[acp] + NADPH <-> Heptanoyl-[acp] + NADP(+) in the cytoplasm. Enoyl-ACP reductase, no gene assigned.
- Heptanoyl-[acp] + Malonyl-[acp] -> Acyl-carrier protein + 3-oxononanoyl-[acp] + CO2 in the cytoplasm. 3-oxoacyl-[acyl-carrier-protein] synthase, no gene assigned.
- 3-oxononanoyl-[acp] + NADPH <-> 3-hydroxynonanoyl-[acp] + NADP(+) in the cytoplasm. 3-oxoacyl-[acyl-carrier-protein] reductase, no gene assigned.
- 3-hydroxynonanoyl-[acp] <-> Non-2-enoyl-[acp] + H2O in the cytoplasm. Fatty-acid synthase, no gene assigned.
- Non-2-enoyl-[acp] + NADPH <-> Nonanoyl-[acp] + NADP(+) in the cytoplasm. Enoyl-ACP reductase, no gene assigned.
- Nonanoyl-[acp] + Malonyl-[acp] -> Acyl-carrier protein + 3-oxoundecanoyl-[acp] + CO2 in the cytoplasm. 3-oxoacyl-[acyl-carrier-protein] synthase, no gene assigned.
- 3-oxoundecanoyl-[acp] + NADPH <-> 3-hydroxyundecanoyl-[acp] + NADP(+) in the cytoplasm. 3-oxoacyl-[acyl-carrier-protein] reductase, no gene assigned.
- 3-hydroxyundecanoyl-[acp] <-> Undec-2-enoyl-[acp] + H2O in the cytoplasm. Fatty-acid synthase, no gene assigned.
- Undec-2-enoyl-[acp] + NADPH <-> Undecanoyl-[acp] + NADP(+) in the cytoplasm. Enoyl-ACP reductase, no gene assigned.
- Undecanoyl-[acp] + Malonyl-[acp] -> Acyl-carrier protein + 3-oxotridecanoyl-[acp] + CO2 in the cytoplasm. 3-oxoacyl-[acyl-carrier-protein] synthase, no gene assigned.
- 3-oxotridecanoyl-[acp] + NADPH <-> 3-hydroxytridecanoyl-[acp] + NADP(+) in the cytoplasm. 3-oxoacyl-[acyl-carrier-protein] reductase, no gene assigned.
- 3-hydroxytridecanoyl-[acp] <-> Tridec-2-enoyl-[acp] + H2O in the cytoplasm. Fatty-acid synthase, no gene assigned.
- Tridec-2-enoyl-[acp] + NADPH <-> Tridecanoyl-[acp] + NADP(+) in the cytoplasm. Enoyl-ACP reductase, no gene assigned.
- Tridecanoyl-[acp] + Malonyl-[acp] -> Acyl-carrier protein + 3-oxopentadecanoyl-[acp] + CO2 in the cytoplasm. 3-oxoacyl-[acyl-carrier-protein] synthase, no gene assigned.
- 3-oxopentadecanoyl-[acp] + NADPH <-> 3-hydroxypentadecanoyl-[acp] + NADP(+) in the cytoplasm. 3-oxoacyl-[acyl-carrier-protein] reductase, no gene assigned.
- 3-hydroxypentadecanoyl-[acp] <-> Pentadec-2-enoyl-[acp] + H2O in the cytoplasm. Fatty-acid synthase, no gene assigned.
- Pentadec-2-enoyl-[acp] + NADPH <-> Pentadecanoyl-[acp] + NADP(+) in the cytoplasm. Enoyl-ACP reductase, no gene assigned.
- Pentadecanoyl-[acp] + Malonyl-[acp] -> Acyl-carrier protein + 3-oxoheptadecanoyl-[acp] + CO2 in the cytoplasm. 3-oxoacyl-[acyl-carrier-protein] synthase, no gene assigned.
- 3-oxoheptadecanoyl-[acp] + NADPH <-> 3-hydroxyheptadecanoyl-[acp] + NADP(+) in the cytoplasm. 3-oxoacyl-[acyl-carrier-protein] reductase, no gene assigned.
- 3-hydroxyheptadecanoyl-[acp] <-> Heptadec-2-enoyl-[acp] + H2O in the cytoplasm. Fatty-acid synthase, no gene assigned.
- Heptadec-2-enoyl-[acp] + NADPH <-> Heptadecanoyl-[acp] + NADP(+) in the cytoplasm. Enoyl-ACP reductase, no gene assigned.
- Heptadecanoyl-[acp] + Malonyl-[acp] -> Acyl-carrier protein + 3-oxononadecanoyl-[acp] + CO2 in the cytoplasm. 3-oxoacyl-[acyl-carrier-protein] synthase, no gene assigned.
- 3-oxononadecanoyl-[acp] + NADPH <-> 3-hydroxynonadecanoyl-[acp] + NADP(+) in the cytoplasm. 3-oxoacyl-[acyl-carrier-protein] reductase, no gene assigned.
- 3-hydroxynonadecanoyl-[acp] <-> Nonadec-2-enoyl-[acp] + H2O in the cytoplasm. Fatty-acid synthase, no gene assigned.
- Nonadec-2-enoyl-[acp] + NADPH <-> Nonadecanoyl-[acp] + NADP(+) in the cytoplasm. Enoyl-ACP reductase, no gene assigned.
- Nonadecanoyl-[acp] + NADH + Oxygen <-> Nonadecenoyl-[acp] + 2 H2O + NAD(+) in the cytoplasm. C190-CoA 9-desaturase, no gene assigned.
- Nonadecenoyl-[acp] + NADH + Oxygen <-> Nonadecadienoyl-[acp] + 2 H2O + NAD(+) in the cytoplasm. C190-CoA 12-desaturase, no gene assigned.
- Nonadecadienoyl-[acp] + H2O -> Acyl-carrier protein + Nonadecadienoate in the cytoplasm. Acyl-ACP-hydrolase, no gene assigned.
- ATP + Nonadecadienoate + CoA -> AMP + Nonadecadienoyl-CoA + Pyrophosphate in the cytoplasm. Acyl-CoA synthetase, no gene assigned.
- H2O + NAD(+) -> ADP + Nicotinamide D-ribonucleoside in the cytoplasm. acid phosphatase, no gene assigned.
- H2O + Nicotinamide D-ribonucleoside -> Nicotinate D-ribonucleoside + NH3 in the cytoplasm. nicotinate nucleotide amidase, no gene assigned.
- H2O + NAD(+) -> ADP-Ribose + Nicotinamide in the cytoplasm. NAD-glycohydrolase, no gene assigned.
- H2O + Nicotinamide <-> NH3 + Nicotinate in the cytoplasm. nicotinamidase, no gene assigned.
- Nicotinate + 5-Phospho-alpha-D-ribose 1-diphosphate -> Nicotinate D-ribonucleotide + Pyrophosphate in the cytoplasm. Nicotinate phosphoribosyltransferase, no gene assigned.
- H2O + Nicotinate D-ribonucleotide -> Nicotinate D-ribonucleoside + Orthophosphate in the cytoplasm. 5'-nucleotidase, no gene assigned.
- H2O + Nicotinamide D-ribonucleotide <-> Nicotinamide + D-Ribose 5-phosphate in the cytoplasm. NMN nucleosidase, no gene assigned.
- H2O + NAD(+) -> AMP + Nicotinamide D-ribonucleotide in the cytoplasm. NAD pyrophosphatase, no gene assigned.
- H2O + Nicotinamide D-ribonucleotide -> Nicotinamide D-ribonucleoside + Orthophosphate in the cytoplasm. 5'-nucleotidase, no gene assigned.
- Octadecanoyl-[acp] + NADH + Oxygen <-> Octadecenoyl-[acp] + 2 H2O + NAD(+) in the cytoplasm. stearoyl-CoA 9-desaturase, no gene assigned.
- Octadecenoyl-[acp] + NADH + Oxygen <-> Octadecadienoyl-[acp] + 2 H2O + NAD(+) in the cytoplasm. stearoyl-CoA 12-desaturase, no gene assigned.
- Octadecadienoyl-[acp] + NADH + Oxygen <-> Octadecatrienoyl-[acp] + 2 H2O + NAD(+) in the cytoplasm. stearoyl-CoA 15-desaturase, no gene assigned.
- Octadecatrienoyl-[acp] + H2O -> Acyl-carrier protein + Octadecatrienoate in the cytoplasm. Acyl-ACP-hydrolase, no gene assigned.
- ATP + Octadecatrienoate + CoA -> AMP + Octadecatrienoyl-CoA + Pyrophosphate in the cytoplasm. Acyl-CoA synthetase, no gene assigned.
- 0.03 Dodecanoyl-[acp] + 0.015 Tetradecanoyl-[acp] + 0.011 Tetradecenoyl-[acp] + 0.001 Pentadecanoyl-[acp] + 0.24 Hexadecanoyl-[acp] + 0.046 Hexadecenoyl-[acp] + 0.039 Hexadecadienoyl-[acp] + 0.041 Heptadecanoyl-[acp] + 0.093 Octadecanoyl-[acp] + 0.135 Octadecenoyl-[acp] + 0.282 Octadecadienoyl-[acp] + 0.065 Octadecatrienoyl-[acp] + 0.002 Eicosanoyl-[acp] + Glycerol 3-phosphate -> Acyl-carrier protein + 1-acyl-sn-glycerol-3-phosphate used for phosphatidylethanolamine in the cytoplasm. Glycerol-3-phosphate acyltransferase, no gene assigned.
- 0.03 Dodecanoyl-[acp] + 0.015 Tetradecanoyl-[acp] + 0.011 Tetradecenoyl-[acp] + 0.001 Pentadecanoyl-[acp] + 0.24 Hexadecanoyl-[acp] + 0.046 Hexadecenoyl-[acp] + 0.039 Hexadecadienoyl-[acp] + 0.041 Heptadecanoyl-[acp] + 0.093 Octadecanoyl-[acp] + 0.135 Octadecenoyl-[acp] + 0.282 Octadecadienoyl-[acp] + 0.065 Octadecatrienoyl-[acp] + 0.002 Eicosanoyl-[acp] + 1-acyl-sn-glycerol-3-phosphate used for phosphatidylethanolamine -> Acyl-carrier protein + Phosphatidate used for phosphatidylethanolamine in the cytoplasm. 1-acylglycerol-3-phosphate acyltransferase, no gene assigned.
- CTP + Phosphatidate used for phosphatidylethanolamine <-> Cdp-diacylglycerol used for phosphatidylethanolamine + Pyrophosphate in the cytoplasm. Cdp-diacylglycerol synthetase (phosphatidate cytidylyltransferase ), no gene assigned.
- Cdp-diacylglycerol used for phosphatidylethanolamine + L-Serine <-> CMP + Phosphatidylserine used for phosphatidylethanolamine in the cytoplasm. Phosphatidylserine synthase, no gene assigned.
- Phosphatidylserine used for phosphatidylethanolamine -> CO2 + Phosphatidylethanolamine in the cytoplasm. Phosphatidylserine decarboxylase, no gene assigned.
- Phosphatidylethanolamine -> 0.03 Dodecanoate + 0.015 Tetradecanoate + 0.011 Tetradecenoate + 0.001 Pentadecanoate + 0.24 Hexadecanoate + 0.046 Hexadecenoate + 0.039 Hexadecadienoate + 0.041 Heptadecanoate + 0.093 Octadecanoate + 0.135 Octadecenoate + 0.282 Octadecadienoate + 0.065 Octadecatrienoate + 0.002 Eicosanoate + Lysophosphatidylethanolamine in the cytoplasm. Phospholipase a2/lecithinase A/phosphatidase/phosphatidolipase/phospholipase a, no gene assigned.
- ATP + Dodecanoate + CoA -> AMP + Dodecanoyl-CoA + Pyrophosphate in the cytoplasm. Acyl-CoA synthetase, no gene assigned.
- Dodecanoyl-CoA + Carnitine <-> Dodecanoyl-carnitine + CoA in the cytoplasm. Carnitine O-acetyltransferase, no gene assigned.
- ATP + Tetradecanoate + CoA -> AMP + Tetradecanoyl-CoA + Pyrophosphate in the cytoplasm. Acyl-CoA synthetase, no gene assigned.
- Tetradecanoyl-CoA + Carnitine <-> Tetradecanoyl-carnitine + CoA in the cytoplasm. Carnitine O-acetyltransferase, no gene assigned.
- ATP + Tetradecenoate + CoA -> AMP + Tetradecenoyl-CoA + Pyrophosphate in the cytoplasm. Acyl-CoA synthetase, no gene assigned.
- Tetradecenoyl-CoA + Carnitine <-> Tetradecenoyl-carnitine + CoA in the cytoplasm. Carnitine O-acetyltransferase, no gene assigned.
- ATP + Pentadecanoate + CoA -> AMP + Pentadecanoyl-CoA + Pyrophosphate in the cytoplasm. Acyl-CoA synthetase, no gene assigned.
- Pentadecanoyl-CoA + Carnitine <-> Pentadecanoyl-carnitine + CoA in the cytoplasm. Carnitine O-acetyltransferase, no gene assigned.
- ATP + Hexadecanoate + CoA -> AMP + Hexadecanoyl-CoA + Pyrophosphate in the cytoplasm. Acyl-CoA synthetase, no gene assigned.
- Hexadecanoyl-CoA + Carnitine <-> Hexadecanoyl-carnitine + CoA in the cytoplasm. Carnitine O-acetyltransferase, no gene assigned.
- Hexadecanoyl-CoA + L-Serine -> 3-dehydrosphinganine(C18) + CO2 + CoA in the cytoplasm. Serine C-palmitoyltransferase, no gene assigned.